Cardiolipin Biosynthesis CL(10:0/14:0/i-20:0/i-20:0) (SMP0177782, PW179474)

Organism: Homo sapiens
Category: Metabolite Pathway / Metabolic

Summary:
Cardiolipin (CL) is an important component of the inner mitochondrial membrane where it constitutes about 20% of the total lipid composition. It is essential for the optimal function of numerous enzymes that are involved in mitochondrial energy metabolism (Wikipedia). Cardiolipin biosynthesis occurs mainly in the mitochondria, but there also exists an alternative synthesis route for CDP-diacylglycerol that takes place in the endoplasmic reticulum. This second route may supplement this pathway. All membrane-localized enzymes are coloured dark green in the image. First, dihydroxyacetone phosphate (or glycerone phosphate) from glycolysis is used by the cytosolic enzyme glycerol-3-phosphate dehydrogenase [NAD(+)] to synthesize sn-glycerol 3-phosphate. Second, the mitochondrial outer membrane enzyme glycerol-3-phosphate acyltransferase esterifies an acyl-group to the sn-1 position of sn-glycerol 3-phosphate to form 1-acyl-sn-glycerol 3-phosphate (lysophosphatidic acid or LPA). Third, the enzyme 1-acyl-sn-glycerol-3-phosphate acyltransferase converts LPA into phosphatidic acid (PA or 1,2-diacyl-sn-glycerol 3-phosphate) by esterifying an acyl-group to the sn-2 position of the glycerol backbone. PA is then transferred to the inner mitochondrial membrane to continue cardiolipin synthesis. Fourth, magnesium-dependent phosphatidate cytidylyltransferase catalyzes the conversion of PA into CDP-diacylglycerol. Fifth, CDP-diacylglycerol--glycerol-3-phosphate 3-phosphatidyltransferase synthesizes phosphatidylglycerophosphate (PGP). Sixth, phosphatidylglycerophosphatase and protein-tyrosine phosphatase dephosphorylates PGP to form phosphatidylglycerol (PG). Last, cardiolipin synthase catalyzes the synthesis of cardiolipin by transferring a phosphatidyl group from a second CDP-diacylglycerol to PG. It requires a divalent metal cation cofactor.

Reactions among these elements:
1. Dihydroxyacetone phosphate + NADH => Glycerol 3-phosphate + NAD; catalyst: Glycerol-3-phosphate dehydrogenase [NAD(+)], cytoplasmic (GPD1)
2. Decanoyl-CoA + Glycerol 3-phosphate => Coenzyme A + LysoPA(10:0/0:0); catalyst: Glycerol-3-phosphate acyltransferase (GPAM), glycerol-3-phosphate acyltransferase
3. LysoPA(10:0/0:0) + Tetradecanoyl-CoA  => Coenzyme A + PA(10:0/14:0); catalyst: 1-Acyl-sn-glycerol-3-phosphate acyltransferase epsilon

Proteins:
Glycerol-3-phosphate dehydrogenase [NAD(+)], cytoplasmic (GPD1, P21695); 1-Acyl-sn-glycerol-3-phosphate acyltransferase epsilon (AGPAT5, Q9NUQ2); Phosphatidate cytidylyltransferase 2 (CDS2, O95674); CDP-diacylglycerol--glycerol-3-phosphate 3-phosphatidyltransferase, mitochondrial (PGS1, Q32NB8); Phosphatidylglycerophosphatase and protein-tyrosine phosphatase 1 (PTPMT1, Q8WUK0); Cardiolipin synthase (CRLS1, Q9UJA2); Glycerol-3-phosphate acyltransferase

Genes in the diagram:
GPAM

Metabolites:
CDP-DG(10:0/14:0); CDP-DG(i-20:0/i-20:0); Coenzyme A; Cytidine monophosphate; Cytidine triphosphate; Decanoyl-CoA; Dihydroxyacetone phosphate; Glycerol 3-phosphate; Hydrogen Ion; LysoPA(10:0/0:0); NAD; NADH; PA(10:0/14:0); PG(16:0/16:0); PGP(10:0/14:0); Phosphate; Pyrophosphate; Tetradecanoyl-CoA ; Water

References:
PMID 16678169, PMID 21173190, PMID 22409430, PMID 18238778, PMID 24549054, PMID 7772607, PMID 14702039, PMID 17974005